Faecalibacterium prausnitzii M21/2 (cgj-tang/MAMBO_MCMC_run): Plant polysaccharide degradation
Organism: Faecalibacterium prausnitzii M21/2
3 reactions and 1 gene.
The model file names no subsystems; reactions are grouped by the subsystem or pathway that their identifiers have in BiGG, VMH, KEGG or MetaCyc, so a group may be only a fragment of its pathway.

1. Inulin degradation by beta-2->1-fructanase
   29 H2O + Chicory inulin, 30 monosaccharide units (29 fru, 1 glc) on average -> 29 D-Fructose + D-glucose  (cytosol)

2. Pectin degradation by extracellular endopolygalacturonase and pectinesterase, gut microbiota specific, EC 3.2.1.15
   390 H2O + H+ + pectins -> 390 D-Galacturonate + 195 methanol  (extracellular)

3. a-galactosidase (stachyose), EC 3.2.1.22
   H2O + Stachyose <-> D-Galactose + Raffinose  (cytosol)
   Genes: g.1374.peg.444